One subsystem of SRR9275060.asm1 (Gibbons-Lab/2021_microbiome_course_data), a genome-scale metabolic model of an organism or community that the file does not name: 5 reactions and 7 genes.
The model file names no subsystems; reactions are grouped by the subsystem or pathway that their identifiers have in BiGG, VMH, KEGG or MetaCyc, so a group may be only a fragment of its pathway.

reaction | equation | compartment | EC | gene rule | PMID
Acetyl CoA C acyltransferase  dodecanoyl CoA | Acetyl-CoA + Dodecanoyl CoA n C120CoA <=> 3-Oxotetradecanoyl-CoA + Coenzyme A | cytosol | - | - | -
Acyl CoA dehydrogenase  dodecanoyl CoA | Dodecanoyl CoA n C120CoA + Nicotinamide adenine dinucleotide <=> H+ + Nicotinamide adenine dinucleotide - reduced + Trans Dodec 2 enoyl CoA | cytosol | - | k141_127_13 | -
3 hydroxyacyl CoA dehydratase  3 hydroxydodecanoyl CoA | (S)-3-Hydroxydodecanoyl-CoA <=> H2O + Trans Dodec 2 enoyl CoA | cytosol | 4.2.1.17, 4.2.1.74 | k141_93_159 | -
Acyl-CoA dehydrogenase (hexadecanoyl-CoA) | Nicotinamide adenine dinucleotide + Palmitoyl-CoA (n-C16:0CoA) <=> H+ + Trans-Hexadec-2-enoyl-CoA + Nicotinamide adenine dinucleotide - reduced | cytosol | - | k141_127_13 | -
B-ketoacyl synthetase (n-C14:0) | Acetyl-CoA + 17 H+ + 6 Malonyl CoA + 12 Nicotinamide adenine dinucleotide phosphate - reduced => 6 CO2 + 7 Coenzyme A + 5 H2O + 12 Nicotinamide adenine dinucleotide phosphate + Tetradecanoate (n-C14:0) | cytosol | 2.3.1.41 | (k141_143_153 and k141_176_4 and k141_176_57 and k141_99_163) or (k141_137_90 and k141_143_153 and k141_176_4 and k141_176_57 and k141_99_163) | -

Subsystem: Lipids